Pathway: Biosynthesis of secondary metabolites - Defluviitoga tunisiensis (part 1 of 2)
KEGG pathway dtn01110
Organism: Defluviitoga tunisiensis (Prokaryotes > Bacteria > Thermotogota > Defluviitoga)
Genes are placed on KEGG's reference pathway by orthology. The organism may not use every step.
Class: Pathway map

Valine/isoleucine biosynthesis, pyruvate => valine / 2-oxobutanoate => isoleucine (module M00019, complete in this genome):
(1) Pyruvate <=> (S)-2-Acetolactate. (S)-2-Acetolactate + CO2 <=> 2 Pyruvate (R00226, EC 2.2.1.6). Catalysed by acetolactate synthase I/II/III large subunit: ilvB (DTL3_1468); acetolactate synthase I/III small subunit: DTL3_1469.
(2) (S)-2-Acetolactate <=> 3-Hydroxy-3-methyl-2-oxobutanoic acid (R05071, EC 1.1.1.86). Catalysed by ketol-acid reductoisomerase: ilvC (DTL3_1470).
(3) 3-Hydroxy-3-methyl-2-oxobutanoic acid <=> (R)-2,3-Dihydroxy-3-methylbutanoate. (R)-2,3-Dihydroxy-3-methylbutanoate + NADP+ <=> 3-Hydroxy-3-methyl-2-oxobutanoic acid + NADPH + H+ (R04440, EC 1.1.1.86). Catalysed by ketol-acid reductoisomerase: ilvC.
* Alternative to steps 2-3: (S)-2-Acetolactate => (R)-2,3-Dihydroxy-3-methylbutanoate. (R)-2,3-Dihydroxy-3-methylbutanoate + NADP+ <=> (S)-2-Acetolactate + NADPH + H+ (R04439, EC 1.1.1.86). Catalysed by ketol-acid reductoisomerase: ilvC.
(4) (R)-2,3-Dihydroxy-3-methylbutanoate <=> 3-Methyl-2-oxobutanoic acid. (R)-2,3-Dihydroxy-3-methylbutanoate <=> 3-Methyl-2-oxobutanoic acid + H2O (R04441, EC 4.2.1.9). Catalysed by dihydroxy-acid dehydratase: ilvD (DTL3_1467).
(5) 3-Methyl-2-oxobutanoic acid <=> L-Valine. L-Valine + 2-Oxoglutarate <=> 3-Methyl-2-oxobutanoic acid + L-Glutamate (R01214, EC 2.6.1.42). Catalysed by branched-chain amino acid aminotransferase: DTL3_1808.
(6) New starting compound: 2-Oxobutanoate <=> (S)-2-Aceto-2-hydroxybutanoate. Pyruvate + 2-Oxobutanoate <=> (S)-2-Aceto-2-hydroxybutanoate + CO2 (R08648, EC 2.2.1.6). Catalysed by acetolactate synthase I/II/III large subunit: ilvB; acetolactate synthase I/III small subunit: DTL3_1469.
(7) (S)-2-Aceto-2-hydroxybutanoate <=> (R)-3-Hydroxy-3-methyl-2-oxopentanoate (R05069, EC 1.1.1.86). Catalysed by ketol-acid reductoisomerase: ilvC.
(8) (R)-3-Hydroxy-3-methyl-2-oxopentanoate <=> (R)-2,3-Dihydroxy-3-methylpentanoate. (R)-2,3-Dihydroxy-3-methylpentanoate + NADP+ <=> (R)-3-Hydroxy-3-methyl-2-oxopentanoate + NADPH + H+ (R05068, EC 1.1.1.86). Catalysed by ketol-acid reductoisomerase: ilvC.
(9) (R)-2,3-Dihydroxy-3-methylpentanoate <=> (S)-3-Methyl-2-oxopentanoic acid. (R)-2,3-Dihydroxy-3-methylpentanoate <=> (S)-3-Methyl-2-oxopentanoic acid + H2O (R05070, EC 4.2.1.9). Catalysed by dihydroxy-acid dehydratase: ilvD.
(10) (S)-3-Methyl-2-oxopentanoic acid <=> L-Isoleucine. L-Isoleucine + 2-Oxoglutarate <=> (S)-3-Methyl-2-oxopentanoic acid + L-Glutamate (R02199, EC 2.6.1.42). Catalysed by branched-chain amino acid aminotransferase: DTL3_1808.

Tryptophan biosynthesis, chorismate => tryptophan (module M00023, complete in this genome):
(1) Chorismate <=> Anthranilate. Chorismate + Ammonia <=> Anthranilate + Pyruvate + H2O (R00985, EC 4.1.3.27). Catalysed by anthranilate synthase component I: DTL3_1066; anthranilate synthase component II: DTL3_1065. Alternatively: Chorismate + L-Glutamine <=> Anthranilate + Pyruvate + L-Glutamate (R00986, EC 4.1.3.27). Catalysed by anthranilate synthase component I: DTL3_1066; anthranilate synthase component II: DTL3_1065.
(2) Anthranilate <=> N-(5-Phospho-D-ribosyl)anthranilate. N-(5-Phospho-D-ribosyl)anthranilate + Diphosphate <=> Anthranilate + 5-Phospho-alpha-D-ribose 1-diphosphate (R01073, EC 2.4.2.18). Catalysed by anthranilate phosphoribosyltransferase: trpD (DTL3_1064).
(3) N-(5-Phospho-D-ribosyl)anthranilate <=> 1-(2-Carboxyphenylamino)-1-deoxy-D-ribulose 5-phosphate (R03509, EC 5.3.1.24). Catalysed by phosphoribosylanthranilate isomerase: trpF (DTL3_1062).
(4) 1-(2-Carboxyphenylamino)-1-deoxy-D-ribulose 5-phosphate <=> Indoleglycerol phosphate. 1-(2-Carboxyphenylamino)-1-deoxy-D-ribulose 5-phosphate <=> Indoleglycerol phosphate + CO2 + H2O (R03508, EC 4.1.1.48). Catalysed by indole-3-glycerol phosphate synthase: trpC (DTL3_1063).
(5) Indoleglycerol phosphate <=> L-Tryptophan. L-Serine + Indoleglycerol phosphate <=> L-Tryptophan + D-Glyceraldehyde 3-phosphate + H2O (R02722, EC 4.2.1.20). Catalysed by tryptophan synthase alpha chain: trpA (DTL3_1060); tryptophan synthase beta chain: trpB (DTL3_1061).

Threonine biosynthesis, aspartate => homoserine => threonine (module M00018, complete in this genome):
(1) L-Aspartate <=> 4-Phospho-L-aspartate. ATP + L-Aspartate <=> ADP + 4-Phospho-L-aspartate (R00480, EC 2.7.2.4). Catalysed by aspartate kinase: lysC (DTL3_1854).
(2) 4-Phospho-L-aspartate <=> L-Aspartate 4-semialdehyde. L-Aspartate 4-semialdehyde + Orthophosphate + NADP+ <=> 4-Phospho-L-aspartate + NADPH + H+ (R02291, EC 1.2.1.11). Catalysed by aspartate-semialdehyde dehydrogenase: asd (DTL3_1859).
(3) L-Aspartate 4-semialdehyde <=> L-Homoserine. L-Homoserine + NAD+ <=> L-Aspartate 4-semialdehyde + NADH + H+ (R01773, EC 1.1.1.3). Catalysed by homoserine dehydrogenase: DTL3_0559. Alternatively: L-Homoserine + NADP+ <=> L-Aspartate 4-semialdehyde + NADPH + H+ (R01775, EC 1.1.1.3). Catalysed by homoserine dehydrogenase: DTL3_0559.
(4) L-Homoserine <=> O-Phospho-L-homoserine. ATP + L-Homoserine <=> ADP + O-Phospho-L-homoserine (R01771, EC 2.7.1.39). Catalysed by homoserine kinase: thrB (DTL3_1753).
(5) O-Phospho-L-homoserine <=> L-Threonine. O-Phospho-L-homoserine + H2O <=> L-Threonine + Orthophosphate (R01466, EC 4.2.3.1). Catalysed by threonine synthase: thrC (DTL3_0560).

Leucine biosynthesis, 2-oxoisovalerate => 2-oxoisocaproate (module M00432, complete in this genome):
(1) 3-Methyl-2-oxobutanoic acid + Acetyl-CoA <=> alpha-Isopropylmalate. alpha-Isopropylmalate + CoA <=> Acetyl-CoA + 3-Methyl-2-oxobutanoic acid + H2O (R01213, EC 2.3.3.13). Catalysed by 2-isopropylmalate synthase: leuA (DTL3_1471), DTL3_1475.
(2) alpha-Isopropylmalate <=> (2R,3S)-3-Isopropylmalate. alpha-Isopropylmalate <=> 2-Isopropylmaleate + H2O (R03968, EC 4.2.1.33). Catalysed by 3-isopropylmalate/(R)-2-methylmalate dehydratase large subunit: leuC1 (DTL3_1458), leuC (DTL3_1472); 3-isopropylmalate/(R)-2-methylmalate dehydratase small subunit: DTL3_1457, leuD (DTL3_1473). Then: (2R,3S)-3-Isopropylmalate <=> 2-Isopropylmaleate + H2O (R04001, EC 4.2.1.33). Catalysed by 3-isopropylmalate/(R)-2-methylmalate dehydratase large subunit: leuC1, leuC; 3-isopropylmalate/(R)-2-methylmalate dehydratase small subunit: DTL3_1457, leuD.
(3) (2R,3S)-3-Isopropylmalate => 4-Methyl-2-oxopentanoate. (2R,3S)-3-Isopropylmalate + NAD+ <=> (2S)-2-Isopropyl-3-oxosuccinate + NADH + H+ (R04426, EC 1.1.1.85). Catalysed by 3-isopropylmalate dehydrogenase: leuB (DTL3_1474). Then: 4-Methyl-2-oxopentanoate + CO2 <=> (2S)-2-Isopropyl-3-oxosuccinate (R01652). Non-enzymatic.

Cysteine biosynthesis, serine => cysteine (module M00021, complete in this genome):
(1) L-Serine <=> O-Acetyl-L-serine. L-Serine + Acetyl-CoA <=> O-Acetyl-L-serine + CoA (R00586, EC 2.3.1.30). Catalysed by serine O-acetyltransferase: DTL3_1561.
(2) O-Acetyl-L-serine + Hydrogen sulfide <=> L-Cysteine. O-Acetyl-L-serine + Hydrogen sulfide <=> L-Cysteine + Acetate (R00897, EC 2.5.1.47). Catalysed by cysteine synthase: cysK (DTL3_1562).

Histidine biosynthesis, PRPP => histidine (module M00026, partly present):
(1) 5-Phospho-alpha-D-ribose 1-diphosphate <=> 1-(5-Phospho-D-ribosyl)-ATP. 1-(5-Phospho-D-ribosyl)-ATP + Diphosphate <=> ATP + 5-Phospho-alpha-D-ribose 1-diphosphate (R01071, EC 2.4.2.17). Catalysed by ATP phosphoribosyltransferase: hisG (DTL3_0714); ATP phosphoribosyltransferase regulatory subunit: DTL3_0713.
(2) 1-(5-Phospho-D-ribosyl)-ATP <=> Phosphoribosyl-AMP. 1-(5-Phospho-D-ribosyl)-ATP + H2O <=> Phosphoribosyl-AMP + Diphosphate (R04035, EC 3.6.1.31). Catalysed by phosphoribosyl-AMP cyclohydrolase / phosphoribosyl-ATP pyrophosphohydrolase: hisI (DTL3_0719).
(3) Phosphoribosyl-AMP <=> 5-(5-Phospho-D-ribosylaminoformimino)-1-(5-phosphoribosyl)-imidazole-4-carboxamide. Phosphoribosyl-AMP + H2O <=> 5-(5-Phospho-D-ribosylaminoformimino)-1-(5-phosphoribosyl)-imidazole-4-carboxamide (R04037, EC 3.5.4.19). Catalysed by phosphoribosyl-AMP cyclohydrolase / phosphoribosyl-ATP pyrophosphohydrolase: hisI.
(4) 5-(5-Phospho-D-ribosylaminoformimino)-1-(5-phosphoribosyl)-imidazole-4-carboxamide <=> N-(5'-Phospho-D-1'-ribulosylformimino)-5-amino-1-(5''-phospho-D-ribosyl)-4-imidazolecarboxamide (R04640, EC 5.3.1.16). Catalysed by phosphoribosylformimino-5-aminoimidazole carboxamide ribotide isomerase: hisA (DTL3_0717).
(5) N-(5'-Phospho-D-1'-ribulosylformimino)-5-amino-1-(5''-phospho-D-ribosyl)-4-imidazolecarboxamide <=> D-erythro-1-(Imidazol-4-yl)glycerol 3-phosphate. N-(5'-Phospho-D-1'-ribulosylformimino)-5-amino-1-(5''-phospho-D-ribosyl)-4-imidazolecarboxamide + L-Glutamine <=> D-erythro-1-(Imidazol-4-yl)glycerol 3-phosphate + 1-(5'-Phosphoribosyl)-5-amino-4-imidazolecarboxamide + L-Glutamate (R04558, EC 4.3.2.10). Catalysed by imidazole glycerol-phosphate synthase subunit HisF: hisF (DTL3_0718).
(6) D-erythro-1-(Imidazol-4-yl)glycerol 3-phosphate <=> 3-(Imidazol-4-yl)-2-oxopropyl phosphate. D-erythro-1-(Imidazol-4-yl)glycerol 3-phosphate <=> 3-(Imidazol-4-yl)-2-oxopropyl phosphate + H2O (R03457, EC 4.2.1.19). Catalysed by imidazoleglycerol-phosphate dehydratase: hisB (DTL3_0716).
(7) 3-(Imidazol-4-yl)-2-oxopropyl phosphate <=> L-Histidinol phosphate. L-Histidinol phosphate + 2-Oxoglutarate <=> 3-(Imidazol-4-yl)-2-oxopropyl phosphate + L-Glutamate (R03243, EC 2.6.1.9). Catalysed by histidinol-phosphate aminotransferase: DTL3_0720.
(8) L-Histidinol phosphate <=> L-Histidinol. L-Histidinol phosphate + H2O <=> L-Histidinol + Orthophosphate (R03013, EC 3.1.3.15). Catalysed by histidinol-phosphatase (PHP family): DTL3_0574.
(9) L-Histidinol <=> L-Histidinal. L-Histidinol + NAD+ <=> L-Histidinal + NADH + H+ (R03012, EC 1.1.1.23). Catalysed by histidinol dehydrogenase: hisD (DTL3_0715).
(10) L-Histidinal <=> L-Histidine. L-Histidinal + H2O + NAD+ <=> L-Histidine + NADH + H+ (R01163, EC 1.1.1.23). Catalysed by histidinol dehydrogenase: hisD.

Riboflavin biosynthesis, plants and bacteria, GTP => riboflavin/FMN/FAD (module M00125, partly present):
(1) GTP <=> 2,5-Diamino-6-(5-phospho-D-ribosylamino)pyrimidin-4(3H)-one. GTP + 4 H2O <=> Formate + 2,5-Diamino-6-(5-phospho-D-ribosylamino)pyrimidin-4(3H)-one + 2 Orthophosphate (R00425, EC 3.5.4.25). Catalysed by 3,4-dihydroxy 2-butanone 4-phosphate synthase / GTP cyclohydrolase II: ribBA (DTL3_0493).
(2) 2,5-Diamino-6-(5-phospho-D-ribosylamino)pyrimidin-4(3H)-one <=> 5-Amino-6-(5'-phosphoribosylamino)uracil. 2,5-Diamino-6-(5-phospho-D-ribosylamino)pyrimidin-4(3H)-one + H2O <=> 5-Amino-6-(5'-phosphoribosylamino)uracil + Ammonia (R03459, EC 3.5.4.26). Catalysed by diaminohydroxyphosphoribosylaminopyrimidine deaminase / 5-amino-6-(5-phosphoribosylamino)uracil reductase: ribD (DTL3_0491).
(3) 5-Amino-6-(5'-phosphoribosylamino)uracil <=> 5-Amino-6-(5'-phospho-D-ribitylamino)uracil. 5-Amino-6-(5'-phospho-D-ribitylamino)uracil + NADP+ <=> 5-Amino-6-(5'-phosphoribosylamino)uracil + NADPH + H+ (R03458, EC 1.1.1.193). Catalysed by diaminohydroxyphosphoribosylaminopyrimidine deaminase / 5-amino-6-(5-phosphoribosylamino)uracil reductase: ribD.
(4) 5-Amino-6-(5'-phospho-D-ribitylamino)uracil <=> 5-Amino-6-(1-D-ribitylamino)uracil. Reaction R07280. No gene is listed for this step.
(5) New starting compound: D-Ribulose 5-phosphate <=> L-3,4-Dihydroxybutan-2-one 4-phosphate. D-Ribulose 5-phosphate <=> L-3,4-Dihydroxybutan-2-one 4-phosphate + Formate (R07281, EC 4.1.99.12). Catalysed by 3,4-dihydroxy 2-butanone 4-phosphate synthase / GTP cyclohydrolase II: ribBA.
(6) 5-Amino-6-(1-D-ribitylamino)uracil + L-3,4-Dihydroxybutan-2-one 4-phosphate <=> 6,7-Dimethyl-8-(D-ribityl)lumazine. 5-Amino-6-(1-D-ribitylamino)uracil + L-3,4-Dihydroxybutan-2-one 4-phosphate <=> 6,7-Dimethyl-8-(D-ribityl)lumazine + 2 H2O + Orthophosphate (R04457, EC 2.5.1.78). Catalysed by 6,7-dimethyl-8-ribityllumazine synthase: ribH (DTL3_0494).
(7) 6,7-Dimethyl-8-(D-ribityl)lumazine <=> Riboflavin. 2 6,7-Dimethyl-8-(D-ribityl)lumazine <=> Riboflavin + 5-Amino-6-(1-D-ribitylamino)uracil (R00066, EC 2.5.1.9). Catalysed by riboflavin synthase: DTL3_0492.
(8) Riboflavin <=> FMN. ATP + Riboflavin <=> ADP + FMN (R00549, EC 2.7.1.26). Catalysed by riboflavin kinase / FMN adenylyltransferase: DTL3_1266.
(9) FMN <=> FAD. ATP + FMN <=> Diphosphate + FAD (R00161, EC 2.7.7.2). Catalysed by riboflavin kinase / FMN adenylyltransferase: DTL3_1266.

C5 isoprenoid biosynthesis, non-mevalonate pathway (module M00096, partly present):
(1) D-Glyceraldehyde 3-phosphate + Pyruvate <=> 1-Deoxy-D-xylulose 5-phosphate. Pyruvate + D-Glyceraldehyde 3-phosphate <=> 1-Deoxy-D-xylulose 5-phosphate + CO2 (R05636, EC 2.2.1.7). Catalysed by 1-deoxy-D-xylulose-5-phosphate synthase: DTL3_0277.
(2) 1-Deoxy-D-xylulose 5-phosphate <=> 2-C-Methyl-D-erythritol 4-phosphate. 2-C-Methyl-D-erythritol 4-phosphate + NADP+ <=> 1-Deoxy-D-xylulose 5-phosphate + NADPH + H+ (R05688, EC 1.1.1.267). Catalysed by 1-deoxy-D-xylulose-5-phosphate reductoisomerase: DTL3_1394.
(3) 2-C-Methyl-D-erythritol 4-phosphate <=> 4-(Cytidine 5'-diphospho)-2-C-methyl-D-erythritol. 2-C-Methyl-D-erythritol 4-phosphate + CTP <=> 4-(Cytidine 5'-diphospho)-2-C-methyl-D-erythritol + Diphosphate (R05633, EC 2.7.7.60). Catalysed by 2-C-methyl-D-erythritol 4-phosphate cytidylyltransferase: ispD (DTL3_1851).
(4) 4-(Cytidine 5'-diphospho)-2-C-methyl-D-erythritol <=> 2-Phospho-4-(cytidine 5'-diphospho)-2-C-methyl-D-erythritol. 4-(Cytidine 5'-diphospho)-2-C-methyl-D-erythritol + ATP <=> 2-Phospho-4-(cytidine 5'-diphospho)-2-C-methyl-D-erythritol + ADP (R05634, EC 2.7.1.148). Catalysed by 4-diphosphocytidyl-2-C-methyl-D-erythritol kinase: ispE (DTL3_0230).
(5) 2-Phospho-4-(cytidine 5'-diphospho)-2-C-methyl-D-erythritol <=> 2-C-Methyl-D-erythritol 2,4-cyclodiphosphate. 2-Phospho-4-(cytidine 5'-diphospho)-2-C-methyl-D-erythritol <=> 2-C-Methyl-D-erythritol 2,4-cyclodiphosphate + CMP (R05637, EC 4.6.1.12). Catalysed by 2-C-methyl-D-erythritol 2,4-cyclodiphosphate synthase: DTL3_0765.
(6) 2-C-Methyl-D-erythritol 2,4-cyclodiphosphate <=> 1-Hydroxy-2-methyl-2-butenyl 4-diphosphate. 2-C-Methyl-D-erythritol 2,4-cyclodiphosphate + 2 Reduced ferredoxin <=> 1-Hydroxy-2-methyl-2-butenyl 4-diphosphate + H2O + 2 Oxidized ferredoxin (R08689, EC 1.17.7.1). Catalysed by (E)-4-hydroxy-3-methylbut-2-enyl-diphosphate synthase: ispG (DTL3_1400). Alternatively: 1-Hydroxy-2-methyl-2-butenyl 4-diphosphate + H2O + Oxidized flavodoxin <=> 2-C-Methyl-D-erythritol 2,4-cyclodiphosphate + Reduced flavodoxin (R10859, EC 1.17.7.3). Catalysed by (E)-4-hydroxy-3-methylbut-2-enyl-diphosphate synthase: ispG.
(7) 1-Hydroxy-2-methyl-2-butenyl 4-diphosphate <=> Isopentenyl diphosphate. 1-Hydroxy-2-methyl-2-butenyl 4-diphosphate + 2 Reduced ferredoxin + 2 H+ <=> Isopentenyl diphosphate + 2 Oxidized ferredoxin + H2O (R05884, EC 1.17.7.4). Catalysed by 4-hydroxy-3-methylbut-2-en-1-yl diphosphate reductase: ispH (DTL3_1831).
(8) Isopentenyl diphosphate <=> Dimethylallyl diphosphate. Reaction R01123. No gene is listed for this step.

Lysine biosynthesis, DAP aminotransferase pathway, aspartate => lysine (module M00527, partly present):
(1) L-Aspartate <=> 4-Phospho-L-aspartate. Reaction R00480 (lysC), as in step 1 of module M00018.
(2) 4-Phospho-L-aspartate <=> L-Aspartate 4-semialdehyde. Reaction R02291 (asd), as in step 2 of module M00018.
(3) L-Aspartate 4-semialdehyde <=> (2S,4S)-4-Hydroxy-2,3,4,5-tetrahydrodipicolinate. L-Aspartate 4-semialdehyde + Pyruvate <=> (2S,4S)-4-Hydroxy-2,3,4,5-tetrahydrodipicolinate + H2O (R10147, EC 4.3.3.7). Catalysed by 4-hydroxy-tetrahydrodipicolinate synthase: dapA (DTL3_1857).
(4) (2S,4S)-4-Hydroxy-2,3,4,5-tetrahydrodipicolinate <=> 2,3,4,5-Tetrahydrodipicolinate. 2,3,4,5-Tetrahydrodipicolinate + NAD+ + H2O <=> (2S,4S)-4-Hydroxy-2,3,4,5-tetrahydrodipicolinate + NADH + H+ (R04198, EC 1.17.1.8). Catalysed by 4-hydroxy-tetrahydrodipicolinate reductase: dapB (DTL3_1856). Alternatively: 2,3,4,5-Tetrahydrodipicolinate + NADP+ + H2O <=> (2S,4S)-4-Hydroxy-2,3,4,5-tetrahydrodipicolinate + NADPH + H+ (R04199, EC 1.17.1.8). Catalysed by 4-hydroxy-tetrahydrodipicolinate reductase: dapB.
(5) 2,3,4,5-Tetrahydrodipicolinate <=> LL-2,6-Diaminoheptanedioate. Reaction R07613. No gene is listed for this step.
(6) LL-2,6-Diaminoheptanedioate <=> meso-2,6-Diaminoheptanedioate. Reaction R02735. No gene is listed for this step.
(7) meso-2,6-Diaminoheptanedioate <=> L-Lysine. meso-2,6-Diaminoheptanedioate <=> L-Lysine + CO2 (R00451, EC 4.1.1.20). Catalysed by diaminopimelate decarboxylase: DTL3_1497, DTL3_1858.

Shikimate pathway, phosphoenolpyruvate + erythrose-4P => chorismate (module M00022, partly present):
(1) Phosphoenolpyruvate + D-Erythrose 4-phosphate <=> 2-Dehydro-3-deoxy-D-arabino-heptonate 7-phosphate. Phosphoenolpyruvate + D-Erythrose 4-phosphate + H2O <=> 2-Dehydro-3-deoxy-D-arabino-heptonate 7-phosphate + Orthophosphate (R01826, EC 2.5.1.54). Catalysed by 3-deoxy-7-phosphoheptulonate synthase: aroF (DTL3_1362).
(2) 2-Dehydro-3-deoxy-D-arabino-heptonate 7-phosphate <=> 3-Dehydroquinate. 2-Dehydro-3-deoxy-D-arabino-heptonate 7-phosphate <=> 3-Dehydroquinate + Orthophosphate (R03083, EC 4.2.3.4). Catalysed by 3-dehydroquinate synthase: DTL3_1867; shikimate kinase / 3-dehydroquinate synthase: aroKB (DTL3_1357).
(3) 3-Dehydroquinate <=> 3-Dehydroshikimate. 3-Dehydroquinate <=> 3-Dehydroshikimate + H2O (R03084, EC 4.2.1.10). Catalysed by 3-dehydroquinate dehydratase II: DTL3_1356.
(4) 3-Dehydroshikimate <=> Shikimate. Reaction R02413. No gene is listed for this step.
(5) Shikimate <=> Shikimate 3-phosphate. ATP + Shikimate <=> ADP + Shikimate 3-phosphate (R02412, EC 2.7.1.71). Catalysed by shikimate kinase / 3-dehydroquinate synthase: aroKB.
(6) Shikimate 3-phosphate <=> 5-O-(1-Carboxyvinyl)-3-phosphoshikimate. Phosphoenolpyruvate + Shikimate 3-phosphate <=> Orthophosphate + 5-O-(1-Carboxyvinyl)-3-phosphoshikimate (R03460, EC 2.5.1.19). Catalysed by 3-phosphoshikimate 1-carboxyvinyltransferase: aroA (DTL3_1360).
(7) 5-O-(1-Carboxyvinyl)-3-phosphoshikimate <=> Chorismate. 5-O-(1-Carboxyvinyl)-3-phosphoshikimate <=> Chorismate + Orthophosphate (R01714, EC 4.2.3.5). Catalysed by chorismate synthase: aroC (DTL3_1358).

Trehalose biosynthesis, D-glucose-1P => trehalose (module M00565, partly present):
(1) D-Glucose 1-phosphate <=> ADP-glucose. ATP + D-Glucose 1-phosphate <=> Diphosphate + ADP-glucose (R00948, EC 2.7.7.27). Catalysed by glucose-1-phosphate adenylyltransferase: DTL3_0297, glgC (DTL3_0298).
(2) ADP-glucose <=> Amylose. ADP-glucose + Amylose <=> ADP + Amylose (R02421, EC 2.4.1.21). Catalysed by starch synthase: glgA (DTL3_0692).
(3) Amylose <=> Starch (R02110, EC 2.4.1.18). Catalysed by 1,4-alpha-glucan branching enzyme: glgB (DTL3_0231); 1,4-alpha-glucan branching enzyme: DTL3_0631.
(4) Starch <=> Maltodextrin. Starch + n H2O <=> (n+1) Maltodextrin (R11261, EC 3.2.1.68). Catalysed by isoamylase: DTL3_1436.
(5) Maltodextrin <=> 1-alpha-D-[(1->4)-alpha-D-Glucosyl](n-1)-alpha-D-glucopyranoside. Reaction R01824. No gene is listed for this step.
(6) 1-alpha-D-[(1->4)-alpha-D-Glucosyl](n-1)-alpha-D-glucopyranoside <=> alpha,alpha-Trehalose. Reaction R11256. No gene is listed for this step.

C10-C20 isoprenoid biosynthesis, bacteria (module M00364, partly present):
(1) Dimethylallyl diphosphate + Isopentenyl diphosphate <=> Geranyl diphosphate. Dimethylallyl diphosphate + Isopentenyl diphosphate <=> Diphosphate + Geranyl diphosphate (R01658, EC 2.5.1.1). Catalysed by geranylgeranyl diphosphate synthase, type II: DTL3_1801.
(2) Geranyl diphosphate + Isopentenyl diphosphate <=> trans,trans-Farnesyl diphosphate. Geranyl diphosphate + Isopentenyl diphosphate <=> Diphosphate + trans,trans-Farnesyl diphosphate (R02003, EC 2.5.1.10). Catalysed by geranylgeranyl diphosphate synthase, type II: DTL3_1801.
(3) trans,trans-Farnesyl diphosphate + Isopentenyl diphosphate <=> Geranylgeranyl diphosphate. trans,trans-Farnesyl diphosphate + Isopentenyl diphosphate <=> Diphosphate + Geranylgeranyl diphosphate (R02061, EC 2.5.1.29). Catalysed by geranylgeranyl diphosphate synthase, type II: DTL3_1801.

Ornithine-ammonia cycle (module M00978, partly present):
(1) Ammonia <=> L-Glutamine. Reaction R00253. No gene is listed for this step.
(2) L-Glutamine <=> Carbamoyl phosphate. Reaction R00575. No gene is listed for this step.
(3) Carbamoyl phosphate <=> L-Citrulline. Carbamoyl phosphate + L-Ornithine <=> Orthophosphate + L-Citrulline (R01398, EC 2.1.3.3). Catalysed by ornithine carbamoyltransferase: argF (DTL3_0955).
(4) L-Citrulline <=> N-(L-Arginino)succinate. ATP + L-Citrulline + L-Aspartate <=> AMP + Diphosphate + N-(L-Arginino)succinate (R01954, EC 6.3.4.5). Catalysed by argininosuccinate synthase: argG (DTL3_1462).
(5) N-(L-Arginino)succinate <=> L-Arginine. N-(L-Arginino)succinate <=> Fumarate + L-Arginine (R01086, EC 4.3.2.1). Catalysed by argininosuccinate lyase: argH (DTL3_1461).
(6) L-Arginine <=> CO2 + Ammonia. Reaction R13308. No gene is listed for this step.

dTDP-L-Rha biosynthesis, Glc-1P => dTDP-L-Rha (module M00793, partly present):
(1) D-Glucose 1-phosphate <=> dTDP-glucose. dTTP + D-Glucose 1-phosphate <=> Diphosphate + dTDP-glucose (R02328, EC 2.7.7.24). Catalysed by glucose-1-phosphate thymidylyltransferase: strD (DTL3_0115), rmlA1 (DTL3_1011).
(2) dTDP-glucose <=> dTDP-4-oxo-6-deoxy-D-glucose. dTDP-glucose <=> dTDP-4-oxo-6-deoxy-D-glucose + H2O (R06513, EC 4.2.1.46). Catalysed by dTDP-glucose 4,6-dehydratase: rfbB (DTL3_1015).
(3) dTDP-4-oxo-6-deoxy-D-glucose <=> dTDP-4-dehydro-beta-L-rhamnose. Reaction R06514. No gene is listed for this step.
(4) dTDP-4-dehydro-beta-L-rhamnose <=> dTDP-L-rhamnose. Reaction R02777. No gene is listed for this step.

Further reactions:
* L-Glutamate <=> L-Glutamyl-tRNA(Glu). tRNA(Glu) + L-Glutamate + ATP <=> L-Glutamyl-tRNA(Glu) + Diphosphate + AMP (R05578, EC 6.1.1.17, 6.1.1.24). Catalysed by glutamyl-tRNA synthetase: gltX2 (DTL3_0006).
* Glyoxylate + L-Glutamate <=> 2-Oxoglutarate + Glycine. Glycine + 2-Oxoglutarate <=> Glyoxylate + L-Glutamate (R00372, EC 2.6.1.-). Catalysed by 2-aminoadipate transaminase: DTL3_1476.
* Glycine <=> L-Serine. 5,10-Methylenetetrahydrofolate + Glycine + H2O <=> Tetrahydrofolate + L-Serine (R00945, EC 2.1.2.1). Catalysed by glycine hydroxymethyltransferase: glyA (DTL3_1580).
* Hydroxypyruvate <=> D-Glycerate. D-Glycerate + NAD+ <=> Hydroxypyruvate + NADH + H+ (R01388, EC 1.1.1.26, 1.1.1.81). Catalysed by glyoxylate reductase: gyaR (DTL3_1543); hydroxypyruvate reductase: serA (DTL3_0466).
* Hydroxypyruvate <=> D-Glycerate. D-Glycerate + NADP+ <=> Hydroxypyruvate + NADPH + H+ (R01392, EC 1.1.1.81). Catalysed by hydroxypyruvate reductase: serA.
* Glycine <=> Ammonia. Glycine + Tetrahydrofolate + NAD+ <=> 5,10-Methylenetetrahydrofolate + Ammonia + CO2 + NADH + H+ (R01221, EC 1.4.1.27). Catalysed by glycine cleavage system P protein (glycine dehydrogenase) subunit 1: gcvPA (DTL3_1372); glycine cleavage system P protein (glycine dehydrogenase) subunit 2: gcvPB (DTL3_1373); dihydrolipoyl dehydrogenase: DTL3_0584; glycine cleavage system T protein (aminomethyltransferase): gcvT (DTL3_1371); glycine cleavage system H protein: DTL3_0403.
* D-Fructose 6-phosphate <=> D-Mannose 6-phosphate. D-Mannose 6-phosphate <=> D-Fructose 6-phosphate (R00772, EC 5.3.1.8). Catalysed by mannose-6-phosphate isomerase: DTL3_1173.
* D-Mannose 1-phosphate <=> GDP-mannose. GTP + D-Mannose 1-phosphate <=> Diphosphate + GDP-mannose (R00885, EC 2.7.7.13). Catalysed by mannose-1-phosphate guanylyltransferase: DTL3_0111.
* Anthraniloyl-CoA <=> 2-Methylquinolin-4-ol. Anthraniloyl-CoA + 2 Malonyl-CoA <=> 2-Methylquinolin-4-ol + 3 CO2 + 3 CoA (R12049, EC 2.3.1.-). Catalysed by acyl carrier protein: DTL3_0287.
* Indoleglycerol phosphate <=> Indole. Indoleglycerol phosphate <=> Indole + D-Glyceraldehyde 3-phosphate (R02340, EC 4.2.1.20). Catalysed by tryptophan synthase alpha chain: trpA; tryptophan synthase beta chain: trpB.
* L-Methionine <=> S-Adenosyl-L-methionine. Orthophosphate + Diphosphate + S-Adenosyl-L-methionine <=> ATP + L-Methionine + H2O (R00177, EC 2.5.1.6). Catalysed by S-adenosylmethionine synthetase: metK (DTL3_1621).
* Chorismate <=> Prephenate (R01715, EC 5.4.99.5). Catalysed by chorismate mutase: DTL3_0470.
* Phenylpyruvate <=> L-Phenylalanine. L-Phenylalanine + 2-Oxoglutarate <=> Phenylpyruvate + L-Glutamate (R00694, EC 2.6.1.1, 2.6.1.9). Catalysed by aspartate aminotransferase: DTL3_0407, aspC (DTL3_1271); histidinol-phosphate aminotransferase: DTL3_0720.
* L-Ornithine <=> D-Ornithine (R00672, EC 5.1.1.12). Catalysed by ornithine racemase: DTL3_0777.
* trans,trans-Farnesyl diphosphate <=> di-trans,poly-cis-Undecaprenyl diphosphate. trans,trans-Farnesyl diphosphate + 8 Isopentenyl diphosphate <=> di-trans,poly-cis-Undecaprenyl diphosphate + 8 Diphosphate (R06447, EC 2.5.1.31). Catalysed by undecaprenyl diphosphate synthase: uppS (DTL3_0664).
* Acyl-carrier protein + Malonyl-CoA <=> Malonyl-[acyl-carrier protein]. Malonyl-CoA + Acyl-carrier protein <=> CoA + Malonyl-[acyl-carrier protein] (R01626, EC 2.3.1.39). Catalysed by [acyl-carrier-protein] S-malonyltransferase: fabD (DTL3_0527).
* cis-beta-D-Glucosyl-2-hydroxycinnamate <=> cis-2-Hydroxycinnamate. cis-beta-D-Glucosyl-2-hydroxycinnamate + H2O <=> cis-2-Hydroxycinnamate + D-Glucose (R04998, EC 3.2.1.21). Catalysed by beta-glucosidase: bglB1 (DTL3_1036), bglB3 (DTL3_1195), DTL3_1342; beta-glucosidase: bglA (DTL3_1194).
* Malonyl-CoA <=> Dodecanoyl-[acyl-carrier protein]. Malonyl-CoA + Acetyl-CoA <=> Dodecanoyl-[acyl-carrier protein] (R11671). Catalysed by 3-oxoacyl-[acyl-carrier protein] reductase: fabG (DTL3_0528); [acyl-carrier-protein] S-malonyltransferase: fabD.
* L-Aspartate <=> Oxaloacetate. L-Aspartate + 2-Oxoglutarate <=> Oxaloacetate + L-Glutamate (R00355, EC 2.6.1.1). Catalysed by aspartate aminotransferase: DTL3_0407, aspC.
* Glycerone phosphate <=> sn-Glycerol 1-phosphate. sn-Glycerol 1-phosphate + NAD+ <=> Glycerone phosphate + NADH + H+ (R05679, EC 1.1.1.261). Catalysed by glycerol-1-phosphate dehydrogenase [NAD(P)+]: DTL3_0411.
* Glycerone phosphate <=> sn-Glycerol 1-phosphate. sn-Glycerol 1-phosphate + NADP+ <=> Glycerone phosphate + NADPH + H+ (R05680, EC 1.1.1.261). Catalysed by glycerol-1-phosphate dehydrogenase [NAD(P)+]: DTL3_0411.
* Pyruvate <=> Phosphoenolpyruvate. ATP + Pyruvate <=> ADP + Phosphoenolpyruvate (R00200, EC 2.7.1.40). Catalysed by pyruvate kinase: pyk (DTL3_1376).
